1_base (AuReMe/MeneVal): superpathway of (Kdo)2-lipid A biosynthesis
Organism: an organism or community that the file does not name
4 reactions and 3 genes.

1. Lipid A biosynthesis lauroyl acyltransferase
   a dodecanoyl-[acp] + α-Kdo-(2->4)-α-Kdo-(2->6)-lipid IVA (E. coli) → α-Kdo-(2->4)-α-Kdo-(2->6)-(lauroyl)-lipid IVA (E. coli) + a soluble [acyl-carrier protein]  (cytosol)
   Genes: c1320

2. Lipid A biosynthesis (KDO)2-(lauroyl)-lipid IVA acyltransferase
   a myristoyl-[acp] + α-Kdo-(2->4)-α-Kdo-(2->6)-(lauroyl)-lipid IVA (E. coli) → α-D-Kdo-(2→4)-α-D-Kdo-(2→6)-lipid A (E. coli) + a soluble [acyl-carrier protein]  (cytosol)
   Genes: c2269

3. palmitoleoyl ACP-dependent acyltransferase
   a palmitoleoyl-[acp] + α-Kdo-(2->4)-α-Kdo-(2->6)-lipid IVA (E. coli) → Kdo2-(palmitoleoyl)-lipid IVA + a soluble [acyl-carrier protein]  (cytosol)
   Genes: c2915

4. Lipid A biosynthesis (KDO)2-(lauroyl)-lipid IVA acyltransferase
   a myristoyl-[acp] + Kdo2-(palmitoleoyl)-lipid IVA → (Kdo)2-lipid A, cold adapted + a soluble [acyl-carrier protein]  (cytosol)
   Genes: c2269

Genes: c1320, c2269, c2915